ectocyc_23_juillet_correct_with_REVERSE (sthiele/pyasp): Pyrimidine metabolism
Organism: an organism or community that the file does not name
5 reactions.
The model file names no subsystems; reactions are grouped by the subsystem or pathway that their identifiers have in BiGG, VMH, KEGG or MetaCyc, so a group may be only a fragment of its pathway.

1. ATP:nucleoside-diphosphate phosphatransferase (NUCLEOSIDE-DIP-KIN-RXN)
   a ribonucleoside diphosphate: + ATP: C10H12N5O13P3 ⇌ a ribonucleoside triphosphate: + ADP: C10H12N5O10P2  (CCO-CYTOSOL)

2. UTP diphosphohydrolase (RXN-12196)
   H2O: H2O + UTP: C9H11N2O15P3 → H+: H + phosphate: HO4P + UDP: C9H11N2O12P2  (CCO-CYTOSOL)

3. UDP diphosphohydrolase (RXN-12197)
   UDP: C9H11N2O12P2 + H2O: H2O → phosphate: HO4P + uridine-5+-phosphate: C9H11N2O9P + H+: H  (CCO-CYTOSOL)

4. ATP:CMP phosphotransferase (CMPKI-RXN)
   ATP: C10H12N5O13P3 + CMP: C9H12N3O8P → ADP: C10H12N5O10P2 + CDP: C9H12N3O11P2  (CCO-CYTOSOL)

5. CDP diphosphohydrolase (RXN-12198)
   CDP: C9H12N3O11P2 + H2O: H2O → phosphate: HO4P + CMP: C9H12N3O8P + H+: H  (CCO-CYTOSOL)